Streptomycin biosynthesis in Campylobacter gracilis
Subsystem of KBase model GCF_001190745.1, a genome-scale metabolic model of Campylobacter gracilis. It holds 5 reactions and 1 gene.
The model file names no subsystems; reactions are grouped by the subsystem or pathway that their identifiers have in BiGG, VMH, KEGG or MetaCyc, so a group may be only a fragment of its pathway.

1. myo-Inositol:NAD+ 2-oxidoreductase (rxn00879_c0), EC 1.1.1.18
   NAD + L-Inositol <=> NADH + H+ + 2-Inosose  (cytosol)
   Genes: CGRAC_RS03695

2. dTTP:alpha-D-glucose-1-phosphate thymidylyltransferase (rxn01675_c0), EC 2.7.7.24
   Glucose-1-phosphate + TTP => PPi + dTDPglucose  (cytosol)

3. dTDPglucose 4,6-hydro-lyase (rxn01997_c0), EC 4.2.1.46
   dTDPglucose => H2O + dTDP-4-oxo-6-deoxy-D-glucose  (cytosol)

4. dTDP-4-dehydro-6-deoxy-D-glucose 3,5-epimerase (rxn02000_c0), EC 5.1.3.13
   dTDP-4-oxo-6-deoxy-D-glucose => dTDP-4-oxo-L-rhamnose  (cytosol)

5. dTDP-6-deoxy-L-mannose:NADP+ 4-oxidoreductase (rxn02003_c0), EC 1.1.1.133
   NADPH + H+ + dTDP-4-oxo-L-rhamnose => NADP + dTDP-rhamnose  (cytosol)